# Metabolic pathways - Nomascus leucogenys (northern white-cheeked gibbon) (part 5 of 14)
KEGG pathway nle01100
Organism: Nomascus leucogenys (northern white-cheeked gibbon) (Eukaryotes > Animals > Mammals > Primates)
The steps and any description are KEGG's general ones. This genome's genes are matched to them by orthology.

Keratan sulfate degradation (module M00079, complete in this genome):
2) (Gal)2 (GlcNAc)2 (S)3 <=> (Gal)2 (GlcNAc)2 (S)2. G01945 + H2O <=> G01977 + Sulfate (R07806, EC 3.1.6.4). Catalysed by N-acetylgalactosamine-6-sulfatase: GALNS (100602504).
3) (Gal)2 (GlcNAc)2 (S)2 <=> (Gal)1 (GlcNAc)2 (S)2. G01977 + H2O <=> G13073 + D-Galactose (R07807, EC 3.2.1.23). Catalysed by beta-galactosidase: GLB1 (100586200).
4) (Gal)1 (GlcNAc)2 (S)2 <=> (Gal)1 (GlcNAc)2 (S)1. G13073 + H2O <=> G13074 + Sulfate (R07808, EC 3.1.6.14). Catalysed by N-acetylglucosamine-6-sulfatase: GNS.
5) (Gal)1 (GlcNAc)2 (S)1 <=> (Gal)1 (GlcNAc)1 (S)1. G13074 + H2O <=> G01391 + N-Acetyl-D-glucosamine (R07809, EC 3.2.1.52). Catalysed by hexosaminidase: HEXA (100593221), HEXB (100594598).
  Alternative to steps 4-5: (Gal)1 (GlcNAc)2 (S)2 <=> (Gal)1 (GlcNAc)1 (S)1. G13073 + H2O <=> G01391 + N-Acetyl-D-glucosamine 6-sulfate (R07810, EC 3.2.1.52). Catalysed by hexosaminidase: HEXA, HEXB.

Molybdenum cofactor biosynthesis, GTP => molybdenum cofactor (module M00880, complete in this genome):
1) GTP <=> (8S)-3',8-Cyclo-7,8-dihydroguanosine 5'-triphosphate. GTP + S-Adenosyl-L-methionine + Reduced acceptor <=> (8S)-3',8-Cyclo-7,8-dihydroguanosine 5'-triphosphate + 5'-Deoxyadenosine + L-Methionine + Acceptor (R09394, EC 4.1.99.22). Catalysed by GTP 3',8-cyclase / cyclic pyranopterin monophosphate synthase: MOCS1 (100592751).
2) (8S)-3',8-Cyclo-7,8-dihydroguanosine 5'-triphosphate <=> Precursor Z. (8S)-3',8-Cyclo-7,8-dihydroguanosine 5'-triphosphate + H2O <=> Precursor Z + Diphosphate (R11372, EC 4.6.1.17). Catalysed by GTP 3',8-cyclase / cyclic pyranopterin monophosphate synthase: MOCS1.
3) Precursor Z <=> Molybdopterin. Precursor Z + 2 Thiocarboxy-[sulfur-carrier protein] <=> Molybdopterin + 2 Sulfur-carrier protein (R09395, EC 2.8.1.12). Catalysed by molybdopterin synthase catalytic subunit: MOCS2 (100588997).
4) Molybdopterin <=> Adenylated molybdopterin. ATP + Molybdopterin <=> Diphosphate + Adenylated molybdopterin (R09726, EC 2.7.7.75). Catalysed by gephyrin: GPHN (100586488).
5) Adenylated molybdopterin <=> Molybdoenzyme molybdenum cofactor. Adenylated molybdopterin + Molybdate <=> Molybdoenzyme molybdenum cofactor + AMP + H2O (R09735, EC 2.10.1.1). Catalysed by gephyrin: GPHN.

Guanine ribonucleotide degradation, GMP => Urate (module M00959, complete in this genome):
1) GMP <=> Guanosine. GMP + H2O <=> Guanosine + Orthophosphate (R01227, EC 3.1.3.5). Catalysed by 5'-nucleotidase: NT5C, NT5C2, NT5M, NT5DC4, NT5C1B, NT5C1A; 5'-nucleotidase: NT5E.
2) Guanosine <=> Guanine. Guanosine + Orthophosphate <=> Guanine + alpha-D-Ribose 1-phosphate (R02147, EC 2.4.2.1). Catalysed by purine-nucleoside phosphorylase: PNP; purine-nucleoside/S-methyl-5'-thioadenosine phosphorylase / adenosine deaminase: LACC1.
3) Guanine <=> Xanthine. Guanine + H2O <=> Xanthine + Ammonia (R01676, EC 3.5.4.3). Catalysed by guanine deaminase: GDA (100583169).
4) Xanthine <=> Urate. Reaction R02103 (XDH), as in step 7 of module M00958. Alternatively: Reaction R02107 (XDH), as in step 7 of module M00958.

C21-Steroid hormone biosynthesis, progesterone => corticosterone/aldosterone (module M00108, complete in this genome):
1) Progesterone <=> 11-Deoxycorticosterone. Progesterone + [Reduced NADPH---hemoprotein reductase] + Oxygen <=> 11-Deoxycorticosterone + [Oxidized NADPH---hemoprotein reductase] + H2O (R02213, EC 1.14.14.16). Catalysed by steroid 21-monooxygenase: 100579180.
2) 11-Deoxycorticosterone <=> Corticosterone. 11-Deoxycorticosterone + 2 Reduced ferredoxin + Oxygen + 2 H+ <=> Corticosterone + 2 Oxidized ferredoxin + H2O (R03851, EC 1.14.15.4). Catalysed by steroid 11beta-monooxygenase: 100605657; steroid 11beta-monooxygenase / corticosterone 18-monooxygenase: 115830633.
3) Corticosterone <=> 18-Hydroxycorticosterone. Corticosterone + 2 Reduced adrenal ferredoxin + Oxygen + 2 H+ <=> 18-Hydroxycorticosterone + 2 Oxidized adrenal ferredoxin + H2O (R03262, EC 1.14.15.4, 1.14.15.5). Catalysed by steroid 11beta-monooxygenase / corticosterone 18-monooxygenase: 115830633.
4) 18-Hydroxycorticosterone <=> Aldosterone. 18-Hydroxycorticosterone + Reduced adrenal ferredoxin + Oxygen <=> Aldosterone + Oxidized adrenal ferredoxin + 2 H2O (R03263, EC 1.14.15.4, 1.14.15.5). Catalysed by steroid 11beta-monooxygenase / corticosterone 18-monooxygenase: 115830633.

Thyroid hormone biosynthesis, tyrosine => triiodothyronine/thyroxine (module M00043, complete in this genome):
1) L-Tyrosine <=> 3-Iodo-L-tyrosine. Hydroiodic acid + 3-Iodo-L-tyrosine <=> Iodine + L-Tyrosine (R03539, EC 1.11.1.8). Catalysed by thyroid peroxidase: TPO (100600125), 115834294.
2) 3-Iodo-L-tyrosine <=> 3,5-Diiodo-L-tyrosine. Hydroiodic acid + 3,5-Diiodo-L-tyrosine <=> 3-Iodo-L-tyrosine + Iodine (R03973, EC 1.11.1.8). Catalysed by thyroid peroxidase: TPO, 115834294.
3) 3,5-Diiodo-L-tyrosine <=> Triiodothyronine. 3-Iodo-L-tyrosine + 3,5-Diiodo-L-tyrosine + Hydrogen peroxide <=> Triiodothyronine + Dehydroalanine + 2 H2O (R03953, EC 1.11.1.8). Catalysed by thyroid peroxidase: TPO, 115834294.
4) From the product of step 2: 3,5-Diiodo-L-tyrosine <=> Thyroxine. 2 3,5-Diiodo-L-tyrosine + Hydrogen peroxide <=> Thyroxine + Dehydroalanine + 2 H2O (R03208, EC 1.11.1.8). Catalysed by thyroid peroxidase: TPO, 115834294.

Methionine degradation (module M00035, complete in this genome):
1) L-Methionine <=> S-Adenosyl-L-methionine. Reaction R00177 (MAT2B, MAT1A, MAT2A), as in step 1 of module M00034.
2) S-Adenosyl-L-methionine <=> S-Adenosyl-L-homocysteine. S-Adenosyl-L-methionine + DNA cytosine <=> S-Adenosyl-L-homocysteine + 5-Methylcytosine in DNA (R04858, EC 2.1.1.37). Catalysed by DNA (cytosine-5)-methyltransferase 1: DNMT1 (100592708); DNA (cytosine-5)-methyltransferase 3: DNMT3A (100594618).
3) S-Adenosyl-L-homocysteine <=> L-Homocysteine. S-Adenosyl-L-homocysteine + H2O <=> Adenosine + L-Homocysteine (R00192, EC 3.13.2.1). Catalysed by adenosylhomocysteinase: AHCYL1 (100590420), AHCYL2 (100599216), AHCY (100603471), 100605347.
4) L-Serine + L-Homocysteine <=> L-Cystathionine. L-Serine + L-Homocysteine <=> L-Cystathionine + H2O (R01290, EC 4.2.1.22). Catalysed by cystathionine beta-synthase: CBS (100597744).

Adenine ribonucleotide biosynthesis, IMP => ADP,ATP (module M00049, complete in this genome):
1) IMP <=> N6-(1,2-Dicarboxyethyl)-AMP. GTP + IMP + L-Aspartate <=> GDP + Orthophosphate + N6-(1,2-Dicarboxyethyl)-AMP (R01135, EC 6.3.4.4). Catalysed by adenylosuccinate synthase: ADSS1 (100585791), ADSS2 (100605992).
2) N6-(1,2-Dicarboxyethyl)-AMP <=> AMP. N6-(1,2-Dicarboxyethyl)-AMP <=> Fumarate + AMP (R01083, EC 4.3.2.2). Catalysed by adenylosuccinate lyase: ADSL.
3) AMP => ADP. ATP + AMP <=> 2 ADP (R00127, EC 2.7.4.3). Catalysed by adenylate kinase: AK7 (100582098), AK1 (100586263), AK8 (100587679), AK2 (100601455), AK4 (100601608), AK5 (100604742), 115833536; adenylate kinase: AK6 (101179362); adenylate/nucleoside-diphosphate kinase: AK9. Alternatively: Nucleoside triphosphate + AMP <=> NDP + ADP (R00333, EC 2.7.4.10). Catalysed by nucleoside-triphosphate--adenylate kinase: AK3 (100587551).
4) ADP <=> ATP. ATP + NDP <=> ADP + Nucleoside triphosphate (R00331, EC 2.7.4.6). Catalysed by nucleoside-diphosphate kinase: NME7, 100582337, NME4, NME6, 100592128, NME3, NME1, 115837088; adenylate/nucleoside-diphosphate kinase: AK9.

Inositol phosphate metabolism, PI=> PIP2 => Ins(1,4,5)P3 => Ins(1,3,4,5)P4 (module M00130, complete in this genome):
1) 1-Phosphatidyl-D-myo-inositol <=> 1-Phosphatidyl-1D-myo-inositol 4-phosphate. ATP + 1-Phosphatidyl-D-myo-inositol <=> ADP + 1-Phosphatidyl-1D-myo-inositol 4-phosphate (R03361, EC 2.7.1.67). Catalysed by phosphatidylinositol 4-kinase A: PI4KA (100596626); phosphatidylinositol 4-kinase type 2: PI4K2A (100590901), PI4K2B (100591265); phosphatidylinositol 4-kinase B: PI4KB (100591166).
2) 1-Phosphatidyl-1D-myo-inositol 4-phosphate <=> 1-Phosphatidyl-D-myo-inositol 4,5-bisphosphate. ATP + 1-Phosphatidyl-1D-myo-inositol 4-phosphate <=> ADP + 1-Phosphatidyl-D-myo-inositol 4,5-bisphosphate (R03469, EC 2.7.1.68). Catalysed by 1-phosphatidylinositol-4-phosphate 5-kinase: PIP5K1B (100582763), 100586076, PIP5K1C (100588455), PIP5K1A (100589134), 100599403; phosphatidylinositol-4-phosphate 5-kinase-like protein 1: PIP5KL1 (100587274).
3) 1-Phosphatidyl-D-myo-inositol 4,5-bisphosphate <=> D-myo-Inositol 1,4,5-trisphosphate. 1-Phosphatidyl-D-myo-inositol 4,5-bisphosphate + H2O <=> D-myo-Inositol 1,4,5-trisphosphate + 1,2-Diacyl-sn-glycerol (R03435, EC 3.1.4.11). Catalysed by phosphatidylinositol phospholipase C, gamma-1: PLCG1 (100591458); phosphatidylinositol phospholipase C, delta: PLCD1 (100596702), PLCD4 (100598366), PLCD3 (100604799); phosphatidylinositol phospholipase C, beta: PLCB1 (100597115), PLCB4 (100600507), PLCB3 (100600865), PLCB2 (100606558); phosphatidylinositol phospholipase C, gamma-2: PLCG2 (100604145); phosphatidylinositol phospholipase C, epsilon: PLCE1 (100599747); phosphatidylinositol phospholipase C, zeta: PLCZ1 (100580724); phosphatidylinositol phospholipase C, eta: PLCH1 (100589782), PLCH2 (100597962).
4) D-myo-Inositol 1,4,5-trisphosphate <=> 1D-myo-Inositol 1,3,4,5-tetrakisphosphate. ATP + D-myo-Inositol 1,4,5-trisphosphate <=> ADP + 1D-myo-Inositol 1,3,4,5-tetrakisphosphate (R03433, EC 2.7.1.127). Catalysed by 1D-myo-inositol-triphosphate 3-kinase: ITPKC (100583847), ITPKA (100590762), ITPKB (100603824).

Inositol phosphate metabolism, Ins(1,3,4,5)P4 => Ins(1,3,4)P3 => myo-inositol (module M00131, complete in this genome):
1) 1D-myo-Inositol 1,3,4,5-tetrakisphosphate <=> 1D-myo-Inositol 1,3,4-trisphosphate. 1D-myo-Inositol 1,3,4,5-tetrakisphosphate + H2O <=> 1D-myo-Inositol 1,3,4-trisphosphate + Orthophosphate (R03430, EC 3.1.3.56). Catalysed by inositol polyphosphate 5-phosphatase INPP5A: INPP5A (100587560); inositol polyphosphate 5-phosphatase INPP5J/K: INPP5J (100585101), INPP5K (100601583).
2) 1D-myo-Inositol 1,3,4-trisphosphate <=> D-myo-Inositol 3,4-bisphosphate. 1D-myo-Inositol 1,3,4-trisphosphate + H2O <=> D-myo-Inositol 3,4-bisphosphate + Orthophosphate (R03427, EC 3.1.3.57). Catalysed by inositol polyphosphate 1-phosphatase: INPP1 (100592468).
3) D-myo-Inositol 3,4-bisphosphate <=> 1D-myo-Inositol 3-phosphate. D-myo-Inositol 3,4-bisphosphate + H2O <=> 1D-myo-Inositol 3-phosphate + Orthophosphate (R04372, EC 3.1.3.66). Catalysed by inositol polyphosphate-4-phosphatase: INPP4A (100592186), INPP4B (100599079).
4) 1D-myo-Inositol 3-phosphate <=> myo-Inositol. 1D-myo-Inositol 3-phosphate + H2O <=> myo-Inositol + Orthophosphate (R01187, EC 3.1.3.25). Catalysed by myo-inositol-1(or 4)-monophosphatase: 100588080, IMPA2 (100599522).

Glycosaminoglycan biosynthesis, linkage tetrasaccharide (module M00057, complete in this genome):
1) [Protein]-L-serine <=> (Xyl)1 (Ser)1. UDP-D-xylose + [Protein]-L-serine <=> UDP + G00154 (R05925, EC 2.4.2.26). Catalysed by protein xylosyltransferase: XYLT1 (100596549), XYLT2 (100600245).
2) (Xyl)1 (Ser)1 <=> (Gal)1 (Xyl)1 (Ser)1. UDP-D-galactose + G00154 <=> UDP + G00155 (R05926, EC 2.4.1.133). Catalysed by xylosylprotein 4-beta-galactosyltransferase: B4GALT7 (100593744).
3) (Gal)1 (Xyl)1 (Ser)1 <=> (Gal)2 (Xyl)1 (Ser)1. UDP-D-galactose + G00155 <=> UDP + G00156 (R05927, EC 2.4.1.134). Catalysed by galactosylxylosylprotein 3-beta-galactosyltransferase: B3GALT6 (115833053).
4) (Gal)2 (Xyl)1 (Ser)1 <=> (Gal)2 (GlcA)1 (Xyl)1 (Ser)1. UDP-D-glucuronate + G00156 <=> UDP + G00157 (R05928, EC 2.4.1.135). Catalysed by galactosylgalactosylxylosylprotein 3-beta-glucuronosyltransferase 3: B3GAT3 (100592146).

Melatonin biosynthesis, animals, tryptophan => serotonin => melatonin (module M00037, complete in this genome):
1) L-Tryptophan <=> 5-Hydroxy-L-tryptophan. Tetrahydrobiopterin + L-Tryptophan + Oxygen <=> 5-Hydroxy-L-tryptophan + Dihydrobiopterin + H2O (R01814, EC 1.14.16.4). Catalysed by tryptophan 5-monooxygenase: TPH2 (100588345), TPH1 (100601780).
2) 5-Hydroxy-L-tryptophan <=> Serotonin. 5-Hydroxy-L-tryptophan <=> Serotonin + CO2 (R02701, EC 4.1.1.28). Catalysed by aromatic-L-amino-acid/L-tryptophan decarboxylase: DDC.
3) Serotonin <=> N-Acetylserotonin. Acetyl-CoA + Serotonin <=> CoA + N-Acetylserotonin (R02911, EC 2.3.1.87). Catalysed by arylalkylamine N-acetyltransferase: AANAT (100600128).
4) N-Acetylserotonin <=> Melatonin. S-Adenosyl-L-methionine + N-Acetylserotonin <=> S-Adenosyl-L-homocysteine + Melatonin (R03130, EC 2.1.1.4). Catalysed by acetylserotonin O-methyltransferase: ASMT (100594711).

Histidine degradation, histidine => N-formiminoglutamate => glutamate (module M00045, complete in this genome):
1) L-Histidine <=> Urocanate. L-Histidine <=> Urocanate + Ammonia (R01168, EC 4.3.1.3). Catalysed by histidine ammonia-lyase: HAL (100583898).
2) Urocanate <=> 4-Imidazolone-5-propanoate. 4-Imidazolone-5-propanoate <=> Urocanate + H2O (R02914, EC 4.2.1.49). Catalysed by urocanate hydratase: UROC1 (100593832).
3) 4-Imidazolone-5-propanoate <=> N-Formimino-L-glutamate. 4-Imidazolone-5-propanoate + H2O <=> N-Formimino-L-glutamate (R02288, EC 3.5.2.7). Catalysed by imidazolonepropionase: AMDHD1 (100583571).
4) N-Formimino-L-glutamate <=> N-Formyl-L-glutamate. Reaction R02286. No gene is listed for this step.
5) N-Formyl-L-glutamate <=> L-Glutamate. Reaction R00525. No gene is listed for this step.
  Alternative to steps 4-5: N-Formimino-L-glutamate <=> L-Glutamate. 5-Formiminotetrahydrofolate + L-Glutamate <=> Tetrahydrofolate + N-Formimino-L-glutamate (R02287, EC 2.1.2.5). Catalysed by glutamate formiminotransferase / formiminotetrahydrofolate cyclodeaminase: FTCD (100603041).

Glycine cleavage system (module M00621, complete in this genome):
1) Glycine + Lipoylprotein <=> [Protein]-S8-aminomethyldihydrolipoyllysine + CO2 (R03425, EC 1.4.4.2). Catalysed by glycine cleavage system P protein (glycine dehydrogenase): GLDC (100607394).
2) [Protein]-S8-aminomethyldihydrolipoyllysine + Tetrahydrofolate <=> Dihydrolipoylprotein + 5,10-Methylenetetrahydrofolate + Ammonia (R04125, EC 2.1.2.10). Catalysed by glycine cleavage system T protein (aminomethyltransferase): AMT (100605161).
3) Dihydrolipoylprotein <=> Lipoylprotein. Dihydrolipoylprotein + NAD+ <=> Lipoylprotein + NADH + H+ (R03815, EC 1.8.1.4). Catalysed by dihydrolipoyl dehydrogenase: DLD.
4) From the substrate of step 2: Glycine + Tetrahydrofolate <=> Ammonia + 5,10-Methylenetetrahydrofolate. Glycine + Tetrahydrofolate + NAD+ <=> 5,10-Methylenetetrahydrofolate + Ammonia + CO2 + NADH + H+ (R01221, EC 1.4.1.27). Catalysed by glycine cleavage system P protein (glycine dehydrogenase): GLDC; dihydrolipoyl dehydrogenase: DLD; glycine cleavage system T protein (aminomethyltransferase): AMT; glycine cleavage system H protein: GCSH (100586534).

Galactose degradation, Leloir pathway, galactose => alpha-D-glucose-1P (module M00632, complete in this genome):
1) D-Galactose <=> alpha-D-Galactose (R10619, EC 5.1.3.3). Catalysed by aldose 1-epimerase: GALM (100598669).
2) alpha-D-Galactose <=> alpha-D-Galactose 1-phosphate. ATP + alpha-D-Galactose <=> ADP + alpha-D-Galactose 1-phosphate (R01092, EC 2.7.1.6). Catalysed by galactokinase: GALK1 (100591390).
3) alpha-D-Galactose 1-phosphate + UDP-glucose <=> UDP-alpha-D-galactose + D-Glucose 1-phosphate. UDP-glucose + alpha-D-Galactose 1-phosphate <=> D-Glucose 1-phosphate + UDP-alpha-D-galactose (R00955, EC 2.7.7.12). Catalysed by UDPglucose--hexose-1-phosphate uridylyltransferase: GALT (100579239).
4) UDP-alpha-D-galactose <=> UDP-glucose. UDP-glucose <=> UDP-alpha-D-galactose (R00291, EC 5.1.3.2). Catalysed by UDP-glucose 4-epimerase: GALE (100586530).

Sulfoglycolipids biosynthesis, ceramide/1-alkyl-2-acylglycerol => sulfatide/seminolipid (module M00067, complete in this genome):
1) N-Acylsphingosine <=> Galactosylceramide. UDP-alpha-D-galactose + N-Acylsphingosine <=> UDP + Galactosylceramide (R01500, EC 2.4.1.47). Catalysed by ceramide galactosyltransferase: UGT8 (100607960).
2) Galactosylceramide <=> Sulfatide. 3'-Phosphoadenylyl sulfate + Galactosylceramide <=> Adenosine 3',5'-bisphosphate + Sulfatide (R04017, EC 2.8.2.11). Catalysed by galactosylceramide sulfotransferase: GAL3ST1 (100607890).
3) New starting compound: 1-Alkyl-2-acylglycerol <=> Galactosyl-1-alkyl-2-acylglycerol. 1-Alkyl-2-acylglycerol + UDP-alpha-D-galactose <=> Galactosyl-1-alkyl-2-acylglycerol + UDP (R10804, EC 2.4.1.47). Catalysed by ceramide galactosyltransferase: UGT8.
4) Galactosyl-1-alkyl-2-acylglycerol <=> Seminolipid. 3'-Phosphoadenylyl sulfate + Galactosyl-1-alkyl-2-acylglycerol <=> Adenosine 3',5'-bisphosphate + Seminolipid (R10805, EC 2.8.2.11). Catalysed by galactosylceramide sulfotransferase: GAL3ST1.

Dermatan sulfate degradation (module M00076, complete in this genome):
1) Dermatan sulfate <=> (GalNAc)2 (GlcA)1 (LIdoA)1 (S)3. Reaction R07820. No gene is listed for this step.
2) (GalNAc)2 (GlcA)1 (LIdoA)1 (S)3 <=> (GalNAc)2 (GlcA)1 (LIdoA)1 (S)2. G13041 + H2O <=> G13042 + Sulfate (R07821, EC 3.1.6.13). Catalysed by iduronate 2-sulfatase: IDS.
3) (GalNAc)2 (GlcA)1 (LIdoA)1 (S)2 <=> (GalNAc)2 (GlcA)1 (S)2. G13042 + H2O <=> G12336 + L-Iduronic acid (R07822, EC 3.2.1.76). Catalysed by L-iduronidase: IDUA.
4) (GalNAc)2 (GlcA)1 (S)2 <=> (GalNAc)2 (GlcA)1 (S)1. G12336 + H2O <=> G13043 + Sulfate (R07823, EC 3.1.6.12). Catalysed by arylsulfatase B: ARSB (100587589).
5) (GalNAc)2 (GlcA)1 (S)1 <=> DWA-2. G13043 + H2O <=> DWA-2 + N-Acetylgalactosamine (R07824, EC 3.2.1.35). Catalysed by hyaluronoglucosaminidase: HYAL4 (100582240), 100582343, SPAM1 (100582574), HYAL3 (100590133), HYAL1 (100591153), HYAL2 (100592159).

Fatty acid biosynthesis, initiation (module M00082, complete in this genome):
1) Acetyl-CoA <=> Malonyl-CoA. ATP + Acetyl-CoA + HCO3- <=> ADP + Orthophosphate + Malonyl-CoA (R00742, EC 6.4.1.2). Catalysed by acetyl-CoA carboxylase / biotin carboxylase 2: ACACB (100606756); acetyl-CoA carboxylase / biotin carboxylase 1: ACACA (100588574).
2) Malonyl-CoA <=> Malonyl-[acyl-carrier protein]. Malonyl-CoA + Acyl-carrier protein <=> CoA + Malonyl-[acyl-carrier protein] (R01626, EC 2.3.1.39, 2.3.1.85). Catalysed by [acyl-carrier-protein] S-malonyltransferase: MCAT (100585933); fatty acid synthase, animal type: 100596750, FASN.
3) From the substrate of step 1: Acetyl-CoA <=> Acetyl-[acyl-carrier protein]. Acetyl-CoA + Acyl-carrier protein <=> CoA + Acetyl-[acyl-carrier protein] (R01624, EC 2.3.1.85). Catalysed by fatty acid synthase, animal type: 100596750, FASN.
4) Acetyl-[acyl-carrier protein] + Malonyl-[acyl-carrier protein] <=> Acetoacetyl-[acp]. Reaction R04355 (100596750, FASN, OXSM), as in step 1 of module M00083.

Triacylglycerol biosynthesis (module M00089, complete in this genome):
1) sn-Glycerol 3-phosphate <=> 1-Acyl-sn-glycerol 3-phosphate. sn-Glycerol 3-phosphate + Acyl-CoA <=> 1-Acyl-sn-glycerol 3-phosphate + CoA (R00851, EC 2.3.1.15). Catalysed by glycerol-3-phosphate O-acyltransferase 1/2: GPAM (100586761), 100593075, 115838220; glycerol-3-phosphate O-acyltransferase 3/4: GPAT4 (100584282), GPAT3 (100597327).
2) 1-Acyl-sn-glycerol 3-phosphate <=> Phosphatidate. Phosphatidate + CoA <=> 1-Acyl-sn-glycerol 3-phosphate + Acyl-CoA (R02241, EC 2.3.1.51). Catalysed by lysophosphatidate acyltransferase: AGPAT2 (100588358), AGPAT1 (100600403); lysocardiolipin and lysophospholipid acyltransferase: LCLAT1 (100594929); lysophospholipid acyltransferase 1/2: MBOAT2 (100591560), MBOAT1 (100593669); lysophosphatidic acid acyltransferase / lysophosphatidylinositol acyltransferase: AGPAT3 (100579549), AGPAT4 (100602654); lysophosphatidiate acyltransferase: AGPAT5 (100592119).
3) Phosphatidate <=> 1,2-Diacyl-sn-glycerol. Phosphatidate + H2O <=> 1,2-Diacyl-sn-glycerol + Orthophosphate (R02239, EC 3.1.3.4). Catalysed by phospholipid phosphatase: 100580386, PLPP3 (100581368), PLPP1 (100606664), PLPP2 (115830389), 115834360, 115835047; phosphatidate phosphatase LPIN: LPIN2 (100584244), LPIN3 (100585975), LPIN1 (100586976).
4) 1,2-Diacyl-sn-glycerol <=> Triacylglycerol. Triacylglycerol + CoA <=> 1,2-Diacyl-sn-glycerol + Acyl-CoA (R02251, EC 2.3.1.20). Catalysed by diacylglycerol O-acyltransferase 1: DGAT1 (100590733); diacylglycerol O-acyltransferase 2: DGAT2 (100596453); 2-acylglycerol O-acyltransferase 3: MOGAT3 (100596253).

UDP-GlcNAc biosynthesis, eukaryotes, Fru-6P => UDP-GlcNAc (module M00892, complete in this genome):
1) D-Fructose 6-phosphate <=> D-Glucosamine 6-phosphate. L-Glutamine + D-Fructose 6-phosphate <=> L-Glutamate + D-Glucosamine 6-phosphate (R00768, EC 2.6.1.16). Catalysed by glutamine---fructose-6-phosphate transaminase (isomerizing): GFPT2 (100582237), GFPT1 (100599112).
2) D-Glucosamine 6-phosphate <=> N-Acetyl-D-glucosamine 6-phosphate. Acetyl-CoA + D-Glucosamine 6-phosphate <=> CoA + N-Acetyl-D-glucosamine 6-phosphate (R02058, EC 2.3.1.4). Catalysed by glucosamine-phosphate N-acetyltransferase: GNPNAT1 (100584499).
3) N-Acetyl-D-glucosamine 6-phosphate <=> N-Acetyl-alpha-D-glucosamine 1-phosphate (R08193, EC 5.4.2.3). Catalysed by phosphoacetylglucosamine mutase: PGM3 (100600335).
4) N-Acetyl-alpha-D-glucosamine 1-phosphate <=> UDP-N-acetyl-alpha-D-glucosamine. UTP + N-Acetyl-alpha-D-glucosamine 1-phosphate <=> Diphosphate + UDP-N-acetyl-alpha-D-glucosamine (R00416, EC 2.7.7.23). Catalysed by UDP-N-acetylglucosamine/UDP-N-acetylgalactosamine diphosphorylase: UAP1 (100586786), UAP1L1 (100594334).

Proline metabolism (module M00972, complete in this genome):
1) L-Ornithine <=> L-Glutamate 5-semialdehyde. L-Ornithine + 2-Oxoglutarate <=> L-Glutamate 5-semialdehyde + L-Glutamate (R00667, EC 2.6.1.13). Catalysed by ornithine--oxo-acid transaminase: OAT (100593858).
2) L-Glutamate 5-semialdehyde <=> (S)-1-Pyrroline-5-carboxylate. L-Glutamate 5-semialdehyde <=> (S)-1-Pyrroline-5-carboxylate + H2O (R03314). Non-enzymatic.
3) (S)-1-Pyrroline-5-carboxylate <=> L-Proline. L-Proline + NAD+ <=> (S)-1-Pyrroline-5-carboxylate + NADH + H+ (R01248, EC 1.5.1.2). Catalysed by pyrroline-5-carboxylate reductase: PYCR2 (100597704), PYCR3 (100599343), PYCR1 (100601734). Alternatively: L-Proline + NADP+ <=> (S)-1-Pyrroline-5-carboxylate + NADPH + H+ (R01251, EC 1.5.1.2). Catalysed by pyrroline-5-carboxylate reductase: PYCR2, PYCR3, PYCR1.
4) L-Proline <=> (S)-1-Pyrroline-5-carboxylate. L-Proline + Quinone <=> (S)-1-Pyrroline-5-carboxylate + Hydroquinone (R01253, EC 1.5.5.2). Catalysed by proline dehydrogenase: PRODH (100583347).

GPI-anchor remodeling (module M00983, complete in this genome):
1) C22970 <=> C22971. C22970 + H2O <=> C22971 + Hexadecanoic acid (R13398, EC 3.-.-.-). Catalysed by GPI inositol-deacylase: PGAP1 (100603465).
2) C22971 <=> C22963. C22971 + H2O <=> C22963 + Ethanolamine phosphate (R13399, EC 3.1.-.-). Catalysed by ethanolamine phosphate phosphodiesterase: MPPE1 (100598634).
3) C22963 <=> C22964. C22963 + H2O <=> C22964 + Unsaturated fatty acid (R13394, EC 3.1.1.-). Catalysed by post-GPI attachment to proteins factor 3: PGAP3 (100602477).
4) C22964 <=> C22965. C22964 + Stearoyl-CoA <=> C22965 + CoA (R13396, EC 2.3.1.-). Catalysed by post-GPI attachment to proteins factor 2: PGAP2 (100596454).

Serine biosynthesis, glycerate-3P => serine (module M00020, complete in this genome):
1) 3-Phospho-D-glycerate <=> 3-Phosphonooxypyruvate. 3-Phospho-D-glycerate + NAD+ <=> 3-Phosphonooxypyruvate + NADH + H+ (R01513, EC 1.1.1.95). Catalysed by D-3-phosphoglycerate dehydrogenase / 2-oxoglutarate reductase: PHGDH (100580845).
2) 3-Phosphonooxypyruvate <=> O-Phospho-L-serine. O-Phospho-L-serine + 2-Oxoglutarate <=> 3-Phosphonooxypyruvate + L-Glutamate (R04173, EC 2.6.1.52). Catalysed by phosphoserine aminotransferase: PSAT1 (100595168).
3) O-Phospho-L-serine <=> L-Serine. O-Phospho-L-serine + H2O <=> L-Serine + Orthophosphate (R00582, EC 3.1.3.3). Catalysed by phosphoserine phosphatase: PSPH (100592537).

GABA (gamma-Aminobutyrate) shunt (module M00027, complete in this genome):
1) L-Glutamate <=> 4-Aminobutanoate. L-Glutamate <=> 4-Aminobutanoate + CO2 (R00261, EC 4.1.1.15). Catalysed by glutamate decarboxylase: GAD1 (100588875), GAD2 (100598132).
2) 4-Aminobutanoate <=> Succinate semialdehyde. 4-Aminobutanoate + 2-Oxoglutarate <=> Succinate semialdehyde + L-Glutamate (R01648, EC 2.6.1.19). Catalysed by 4-aminobutyrate aminotransferase / (S)-3-amino-2-methylpropionate transaminase: ABAT (100580850).
3) Succinate semialdehyde <=> Succinate. Succinate semialdehyde + NAD+ + H2O <=> Succinate + NADH + H+ (R00713, EC 1.2.1.24). Catalysed by succinate-semialdehyde dehydrogenase: ALDH5A1 (100598672).

C10-C20 isoprenoid biosynthesis, non-plant eukaryotes (module M00367, complete in this genome):
1) Dimethylallyl diphosphate + Isopentenyl diphosphate <=> Geranyl diphosphate. Dimethylallyl diphosphate + Isopentenyl diphosphate <=> Diphosphate + Geranyl diphosphate (R01658, EC 2.5.1.1). Catalysed by farnesyl diphosphate synthase: 100590882, FDPS (100598529); geranylgeranyl diphosphate synthase, type III: GGPS1 (100589624).
2) Geranyl diphosphate + Isopentenyl diphosphate <=> trans,trans-Farnesyl diphosphate. Geranyl diphosphate + Isopentenyl diphosphate <=> Diphosphate + trans,trans-Farnesyl diphosphate (R02003, EC 2.5.1.10). Catalysed by farnesyl diphosphate synthase: 100590882, FDPS; geranylgeranyl diphosphate synthase, type III: GGPS1.
3) trans,trans-Farnesyl diphosphate + Isopentenyl diphosphate <=> Geranylgeranyl diphosphate. trans,trans-Farnesyl diphosphate + Isopentenyl diphosphate <=> Diphosphate + Geranylgeranyl diphosphate (R02061, EC 2.5.1.29). Catalysed by geranylgeranyl diphosphate synthase, type III: GGPS1.

Inositol phosphate metabolism, Ins(1,3,4)P3 => phytate (module M00132, complete in this genome):
1) 1D-myo-Inositol 1,3,4-trisphosphate <=> 1D-myo-Inositol 1,3,4,6-tetrakisphosphate. ATP + 1D-myo-Inositol 1,3,4-trisphosphate <=> ADP + 1D-myo-Inositol 1,3,4,6-tetrakisphosphate (R03429, EC 2.7.1.159). Catalysed by inositol-1,3,4-trisphosphate 5/6-kinase / inositol-tetrakisphosphate 1-kinase: ITPK1 (100590495).
2) 1D-myo-Inositol 1,3,4,6-tetrakisphosphate <=> 1D-myo-Inositol 1,3,4,5,6-pentakisphosphate. ATP + 1D-myo-Inositol 1,3,4,6-tetrakisphosphate <=> ADP + 1D-myo-Inositol 1,3,4,5,6-pentakisphosphate (R03478, EC 2.7.1.140). Catalysed by inositol-polyphosphate multikinase: IPMK (100592716).
3) 1D-myo-Inositol 1,3,4,5,6-pentakisphosphate <=> Phytic acid. Phytic acid + ADP <=> 1D-myo-Inositol 1,3,4,5,6-pentakisphosphate + ATP (R05202, EC 2.7.1.158). Catalysed by inositol-pentakisphosphate 2-kinase: IPPK (100598766).

Glycosaminoglycan biosynthesis, chondroitin sulfate backbone (module M00058, complete in this genome):
1) (Gal)2 (GlcA)1 (Xyl)1 (Ser)1 <=> (Gal)2 (GalNAc)1 (GlcA)1 (Xyl)1 (Ser)1. UDP-N-acetyl-D-galactosamine + G00157 <=> UDP + G00158 (R05929, EC 2.4.1.174). Catalysed by chondroitin sulfate N-acetylgalactosaminyltransferase 1/2: CSGALNACT1 (100583001), CSGALNACT2 (100602432).
2) (Gal)2 (GalNAc)1 (GlcA)1 (Xyl)1 (Ser)1 <=> (Gal)2 (GalNAc)1 (GlcA)2 (Xyl)1 (Ser)1. UDP-D-glucuronate + G00158 <=> UDP + G00159 (R05931, EC 2.4.1.226). Catalysed by chondroitin polymerizing factor: CHPF (100589763); chondroitin polymerizing factor 2: CHPF2 (100600610); chondroitin sulfate synthase: CHSY3 (100588681), 100602507, CHSY1 (115835548).
3) (Gal)2 (GalNAc)1 (GlcA)2 (Xyl)1 (Ser)1 <=> (Gal)2 (GalNAc)2 (GlcA)2 (Xyl)1 (Ser)1. UDP-N-acetyl-D-galactosamine + G00159 <=> UDP + G00160 (R05932, EC 2.4.1.175). Catalysed by chondroitin polymerizing factor: CHPF; chondroitin sulfate synthase: CHSY3, 100602507, CHSY1.

Glycosaminoglycan biosynthesis, heparan sulfate backbone (module M00059, complete in this genome):
1) (Gal)2 (GlcA)1 (Xyl)1 (Ser)1 <=> (Gal)2 (GlcA)1 (GlcNAc)1 (Xyl)1 (Ser)1. UDP-N-acetyl-D-glucosamine + G00157 <=> UDP + G00162 (R05930, EC 2.4.1.223). Catalysed by alpha-1,4-N-acetylglucosaminyltransferase EXTL2: EXTL2 (100585000); alpha-1,4-N-acetylglucosaminyltransferase EXTL3: EXTL3 (100590557).
2) (Gal)2 (GlcA)1 (GlcNAc)1 (Xyl)1 (Ser)1 <=> (Gal)2 (GlcA)2 (GlcNAc)1 (Xyl)1 (Ser)1. UDP-D-glucuronate + G00162 <=> UDP + G00163 (R05935, EC 2.4.1.225). Catalysed by glucuronyl/N-acetylglucosaminyl transferase EXT1: EXT1 (100597702); glucuronyl/N-acetylglucosaminyl transferase EXT2: EXT2 (100604250).
3) (Gal)2 (GlcA)2 (GlcNAc)1 (Xyl)1 (Ser)1 <=> (Gal)2 (GlcA)2 (GlcNAc)2 (Xyl)1 (Ser)1. UDP-N-acetyl-D-glucosamine + G00163 <=> UDP + G00164 (R05936, EC 2.4.1.224). Catalysed by alpha-1,4-N-acetylglucosaminyltransferase EXTL1: EXTL1 (105738035); alpha-1,4-N-acetylglucosaminyltransferase EXTL3: EXTL3.

Creatine pathway (module M00047, complete in this genome):
1) L-Arginine <=> Guanidinoacetate. L-Arginine + Glycine <=> L-Ornithine + Guanidinoacetate (R00565, EC 2.1.4.1). Catalysed by glycine amidinotransferase: GATM (100597895).
2) Guanidinoacetate <=> Creatine. S-Adenosyl-L-methionine + Guanidinoacetate <=> S-Adenosyl-L-homocysteine + Creatine (R01883, EC 2.1.1.2). Catalysed by guanidinoacetate N-methyltransferase: 100604929, GAMT (115830901).
3) Creatine <=> Phosphocreatine. ATP + Creatine <=> ADP + Phosphocreatine (R01881, EC 2.7.3.2). Catalysed by creatine kinase: 100579841, CKB (100580784), CKMT2 (100596285), 115830457; creatine kinase M-type: CKM (100595118).
4) Phosphocreatine <=> Creatinine. Phosphocreatine <=> Creatinine + Orthophosphate (R07420). Non-enzymatic.

Conjugated bile acid biosynthesis, cholate => taurocholate/glycocholate (module M00106, complete in this genome):
1) Cholic acid <=> Choloyl-CoA. ATP + Cholic acid + CoA <=> AMP + Diphosphate + Choloyl-CoA (R02794, EC 6.2.1.7). Catalysed by solute carrier family 27 (fatty acid transporter), member 5: SLC27A5.
2) Choloyl-CoA <=> Taurocholate. Choloyl-CoA + Taurine <=> CoA + Taurocholate (R03720, EC 2.3.1.65). Catalysed by bile acid-CoA:amino acid N-acyltransferase: BAAT.
3) From the product of step 1: Choloyl-CoA <=> Glycocholate. Choloyl-CoA + Glycine <=> CoA + Glycocholate (R03718, EC 2.3.1.65). Catalysed by bile acid-CoA:amino acid N-acyltransferase: BAAT.

Proline biosynthesis, glutamate => proline (module M00015, complete in this genome):
1) L-Glutamate <=> L-Glutamyl 5-phosphate. ATP + L-Glutamate <=> ADP + L-Glutamyl 5-phosphate (R00239, EC 2.7.2.11). Catalysed by delta-1-pyrroline-5-carboxylate synthetase: ALDH18A1 (100592145).
2) L-Glutamyl 5-phosphate <=> L-Glutamate 5-semialdehyde. L-Glutamate 5-semialdehyde + Orthophosphate + NADP+ <=> L-Glutamyl 5-phosphate + NADPH + H+ (R03313, EC 1.2.1.41). Catalysed by delta-1-pyrroline-5-carboxylate synthetase: ALDH18A1.
3) L-Glutamate 5-semialdehyde <=> (S)-1-Pyrroline-5-carboxylate. L-Glutamate 5-semialdehyde <=> (S)-1-Pyrroline-5-carboxylate + H2O (R03314). Non-enzymatic.
4) (S)-1-Pyrroline-5-carboxylate <=> L-Proline. Reaction R01251 (PYCR2, PYCR3, PYCR1), as in step 3 of module M00972.

Acylglycerol degradation (module M00098, complete in this genome):
1) Triacylglycerol <=> 1,2-Diacyl-sn-glycerol. Triacylglycerol + H2O <=> 1,2-Diacyl-sn-glycerol + Fatty acid (R02250, EC 3.1.1.3). Catalysed by bile salt-stimulated lipase: CEL (100607639); patatin-like phospholipase domain-containing protein 3: PNPLA3 (100586704); pancreatic triacylglycerol lipase: 100581408; pancreatic lipase-related protein 1: 100582085; pancreatic lipase-related protein 2: 100581750; pancreatic lipase-related protein 3: PNLIPRP3 (100581086); gastric triacylglycerol lipase: LIPF (100606710); patatin-like phospholipase domain-containing protein 2: PNPLA2 (100607328); hepatic triacylglycerol lipase: LIPC (100605327); endothelial lipase: LIPG (100595297).
2) 1,2-Diacyl-sn-glycerol <=> 1-Acylglycerol. 1,2-Diacyl-sn-glycerol + H2O <=> 1-Acylglycerol + Fatty acid (R02687, EC 3.1.1.3). Catalysed by bile salt-stimulated lipase: CEL; patatin-like phospholipase domain-containing protein 3: PNPLA3; pancreatic triacylglycerol lipase: 100581408; pancreatic lipase-related protein 1: 100582085; pancreatic lipase-related protein 2: 100581750; pancreatic lipase-related protein 3: PNLIPRP3; gastric triacylglycerol lipase: LIPF; patatin-like phospholipase domain-containing protein 2: PNPLA2; hepatic triacylglycerol lipase: LIPC; endothelial lipase: LIPG.
